Fructose and mannose metabolism - Clostridium botulinum BKT015925
KEGG pathway cbn00051
Organism: Clostridium botulinum BKT015925 (Prokaryotes > Bacteria > Clostridia > Clostridium)
The steps and any description are KEGG's general ones. This genome's genes are matched to them by orthology.
Class: Metabolism > Carbohydrate metabolism

## GDP-Man biosynthesis, Fru-6P => GDP-Man (module M01000, complete in this genome)
Step 1: D-Fructose 6-phosphate <=> D-Mannose 6-phosphate. D-Mannose 6-phosphate <=> D-Fructose 6-phosphate (R00772, EC 5.3.1.8). Catalysed by mannose-6-phosphate isomerase: manA (CbC4_0784).
Step 2: D-Mannose 6-phosphate <=> D-Mannose 1-phosphate (R01818, EC 5.4.2.8). Catalysed by mannose-1-phosphate guanylyltransferase / phosphomannomutase: CbC4_1874.
Step 3: D-Mannose 1-phosphate => GDP-mannose. GTP + D-Mannose 1-phosphate <=> Diphosphate + GDP-mannose (R00885, EC 2.7.7.13). Catalysed by mannose-1-phosphate guanylyltransferase: CbC4_2330; mannose-1-phosphate guanylyltransferase / phosphomannomutase: CbC4_1874.

## Further reactions
* D-Fructose 6-phosphate => D-Fructose 1,6-bisphosphate. ATP + D-Fructose 6-phosphate <=> ADP + D-Fructose 1,6-bisphosphate (R00756, EC 2.7.1.11). Catalysed by 6-phosphofructokinase 1: CbC4_0446.
* D-Fructose 1,6-bisphosphate => D-Fructose 6-phosphate. D-Fructose 1,6-bisphosphate + H2O <=> D-Fructose 6-phosphate + Orthophosphate (R00762, EC 3.1.3.11). Catalysed by fructose-1,6-bisphosphatase II: glpX (CbC4_0838); fructose-1,6-bisphosphatase III: CbC4_0689.
* D-Fructose 1,6-bisphosphate <=> D-Glyceraldehyde 3-phosphate. D-Fructose 1,6-bisphosphate <=> Glycerone phosphate + D-Glyceraldehyde 3-phosphate (R01068, EC 4.1.2.13). Catalysed by fructose-bisphosphate aldolase, class II: CbC4_0542, CbC4_1952.
* D-Glyceraldehyde 3-phosphate <=> Glycerone phosphate (R01015, EC 5.3.1.1). Catalysed by triosephosphate isomerase (TIM): tpiA (CbC4_0573).
* D-Fructose 1-phosphate <=> Glycerone phosphate + D-Glyceraldehyde (R02568, EC 4.1.2.13). Catalysed by fructose-bisphosphate aldolase, class II: CbC4_0542, CbC4_1952.
* D-Fructose 1-phosphate => D-Fructose 1,6-bisphosphate. ATP + D-Fructose 1-phosphate <=> ADP + D-Fructose 1,6-bisphosphate (R13203, EC 2.7.1.56). Catalysed by 1-phosphofructokinase: CbC4_0909.
* D-Mannose => D-Mannose 6-phosphate. Protein N(pi)-phospho-L-histidine + D-Mannose <=> Protein histidine + D-Mannose 6-phosphate (R02630, EC 2.7.1.191). Catalysed by mannose PTS system EIIA component: CbC4_0780, CbC4_0947; mannose PTS system EIIC component: CbC4_0782; mannose PTS system EIID component: CbC4_0783, CbC4_0944.
* D-Allose 6-phosphate <=> D-Allulose 6-phosphate (R09030, EC 5.3.1.6). Catalysed by ribose 5-phosphate isomerase B: rpiB (CbC4_2276).

## Compounds on the reference map, across all species
D-Fructose 6-phosphate; D-Fructose; GDP-mannose; Glycerone phosphate; D-Glyceraldehyde 3-phosphate; D-Mannose; (S)-Lactate; L-Sorbose; alpha-D-Glucose; D-Mannose 6-phosphate; GDP-L-fucose; D-Fructose 1,6-bisphosphate; Mannitol; (S)-Lactaldehyde; Mannan; L-Rhamnose; D-Glyceraldehyde; D-Mannose 1-phosphate; D-Mannitol 1-phosphate; beta-D-Fructose 2,6-bisphosphate; D-Sorbitol; L-Rhamnulose; GDP-D-mannuronate; L-Fucose; D-Fructose 1-phosphate; Sorbitol 6-phosphate; L-Fuculose 1-phosphate; L-Rhamnulose 1-phosphate; GDP-4-dehydro-6-deoxy-D-mannose; Fructan; D-Allose; L-Fuconate; L-Fuculose; (Alginate)n; L-Rhamnonate; L-Rhamnofuranose; 1,4-beta-D-Mannan; Sorbose 1-phosphate; D-Allose 6-phosphate; GDP-6-deoxy-D-talose; L-Fucose 1-phosphate; L-Rhamnono-1,4-lactone; GDP-6-deoxy-D-mannose; beta-D-Fructose 2-phosphate; 2-Dehydro-3-deoxy-L-fuconate; 2-Dehydro-3-deoxy-L-rhamnonate; (beta-D-Mannuronate)n; Oligouronide with 4-deoxy-alpha-L-erythro-hex-4-enopyranuronosyl group; ADP-mannose; 2-(alpha-D-Mannosyl)-3-phosphoglycerate; 2-O-(alpha-D-Mannosyl)-D-glycerate; L-Fucono-1,5-lactone; D-Allulose 6-phosphate; 2,4-Diketo-3-deoxy-L-fuconate; beta-L-Fucopyranose

## Modules complete in this genome
* GDP-Man biosynthesis, Fru-6P => GDP-Man (M01000)

## Related pathways
* Glycolysis / Gluconeogenesis; Galactose metabolism; Ascorbate and aldarate metabolism; Amino sugar and nucleotide sugar metabolism; Pyruvate metabolism
